3D05 (sirno/niche_expansion_data): Lysine metabolism
Organism: an organism or community that the file does not name
5 reactions and 4 genes.
The model file names no subsystems; reactions are grouped by the subsystem or pathway that their identifiers have in BiGG, VMH, KEGG or MetaCyc, so a group may be only a fragment of its pathway.

- L-Lysine + O2 => CO2 + H+ + H2O + 5-Aminopentanamide in the cytosol. Lysine oxygenase (EC 1.13.12.2), no gene assigned.
- H2O + 5-Aminopentanamide => 5-Aminopentanoate + Ammonia in the cytosol. APENTAMAH (EC 3.5.1.30), no gene assigned.
- 2-Oxoglutarate + 5-Aminopentanoate <=> L-Glutamate + 5-Oxopentanoate in the cytosol. 5-aminopentanoate:2-oxoglutarate aminotransferase (EC 2.6.1.48), no gene assigned.
- H2O + Nicotinamide adenine dinucleotide + 5-Oxopentanoate => 2 H+ + Nicotinamide adenine dinucleotide - reduced + Glutarate in the cytosol. Glutarate-semialdehyde:NAD+ oxidoreductase (EC 1.2.1.20), encoded by SEED_fig_53246_47_peg_3127 or SEED_fig_53246_47_peg_329 or SEED_fig_53246_47_peg_3828.
- ATP + Coenzyme A + Glutarate => ADP + Phosphate + Glutaryl-CoA in the cytosol. Glutaryl-CoA synthetase (EC 6.2.1.6), encoded by SEED_fig_53246_47_peg_599.

Genes: SEED_fig_53246_47_peg_599, SEED_fig_53246_47_peg_3127, SEED_fig_53246_47_peg_329, SEED_fig_53246_47_peg_3828